Alanine, aspartate and glutamate metabolism in an organism or community that the file does not name
Subsystem of Tepidimicrobiaceae_MAG_02__testmultiplegenomes_RAST_fbamodel_SEED_model (TheMEMOLab/SalmonMicrobialGenomeAtlas_SMGA), a genome-scale metabolic model of an organism or community that the file does not name. It holds 11 reactions and 18 genes.
The model file names no subsystems; reactions are grouped by the subsystem or pathway that their identifiers have in BiGG, VMH, KEGG or MetaCyc, so a group may be only a fragment of its pathway.

- H2O + 2 ATP + CO2 + NH3 → 2 ADP + Phosphate + 3 H+ + Carbamoylphosphate in the cytosol_0. Carbon dioxide ammonia ligase ADP forming carbamate phosphorylating (EC 6.3.4.16, 6.3.4.16-), encoded by Tepidimicrobiaceae_MAG_02__testmultiplegenomes.RAST.CDS.609 or Tepidimicrobiaceae_MAG_02__testmultiplegenomes.RAST.CDS.561.
- 2-Oxoglutarate + L-Alanine ⇌ Pyruvate + L-Glutamate in the cytosol_0. L-Alanine:2-oxoglutarate aminotransferase (EC 2.6.1.2), encoded by Tepidimicrobiaceae_MAG_02__testmultiplegenomes.RAST.CDS.513.
- L-Glutamine + D-fructose-6-phosphate ⇌ L-Glutamate + D-Glucosamine phosphate in the cytosol_0. L glutamine D fructose 6 phosphate isomerase deaminating (EC 2.6.1.16), encoded by Tepidimicrobiaceae_MAG_02__testmultiplegenomes.RAST.CDS.1599.
- H2O + NAD + L-Glutamate ⇌ NADH + NH3 + 2-Oxoglutarate + H+ in the cytosol_0. L-Glutamate:NAD+ oxidoreductase (deaminating) (EC 1.4.1.2, 1.4.1.3, 1.4.1.4), encoded by Tepidimicrobiaceae_MAG_02__testmultiplegenomes.RAST.CDS.1680 or Tepidimicrobiaceae_MAG_02__testmultiplegenomes.RAST.CDS.1688.
- H2O + NADP + L-Glutamate ⇌ NADPH + NH3 + 2-Oxoglutarate + H+ in the cytosol_0. L-Glutamate:NADP+ oxidoreductase (deaminating) (EC 1.4.1.3, 1.4.1.4), encoded by Tepidimicrobiaceae_MAG_02__testmultiplegenomes.RAST.CDS.114 or Tepidimicrobiaceae_MAG_02__testmultiplegenomes.RAST.CDS.2514.
- 2-Oxoglutarate + L-Aspartate ⇌ L-Glutamate + Oxaloacetate in the cytosol_0. L-Aspartate:2-oxoglutarate aminotransferase (EC 2.6.1.1), encoded by Tepidimicrobiaceae_MAG_02__testmultiplegenomes.RAST.CDS.1678 or Tepidimicrobiaceae_MAG_02__testmultiplegenomes.RAST.CDS.84 or (Tepidimicrobiaceae_MAG_02__testmultiplegenomes.RAST.CDS.2089 or Tepidimicrobiaceae_MAG_02__testmultiplegenomes.RAST.CDS.2739 or Tepidimicrobiaceae_MAG_02__testmultiplegenomes.RAST.CDS.39).
- ATP + NH3 + L-Glutamate → ADP + Phosphate + L-Glutamine + H+ in the cytosol_0. L-Glutamate:ammonia ligase (ADP-forming) (EC 6.3.1.2), encoded by Tepidimicrobiaceae_MAG_02__testmultiplegenomes.RAST.CDS.1703.
- NADP + 2 L-Glutamate ⇌ NADPH + 2-Oxoglutarate + L-Glutamine + H+ in the cytosol_0. L-Glutamate:NADP+ oxidoreductase (transaminating) (EC 1.4.1.13), encoded by Tepidimicrobiaceae_MAG_02__testmultiplegenomes.RAST.CDS.114 and Tepidimicrobiaceae_MAG_02__testmultiplegenomes.RAST.CDS.2514.
- ATP + NH3 + L-Aspartate → PPi + AMP + 2 H+ + L-Asparagine in the cytosol_0. L-Aspartate:ammonia ligase (AMP-forming) (EC 6.3.1.1, 6.3.5.4), encoded by Tepidimicrobiaceae_MAG_02__testmultiplegenomes.RAST.CDS.2343 or Tepidimicrobiaceae_MAG_02__testmultiplegenomes.RAST.CDS.680.
- H2O + L-Asparagine → NH3 + L-Aspartate in the cytosol_0. L-Asparagine amidohydrolase (EC 3.5.1.1, 3.5.1.38), encoded by Tepidimicrobiaceae_MAG_02__testmultiplegenomes.RAST.CDS.1031.
- L-Aspartate ⇌ D-Aspartate in the cytosol_0. aspartate racemase (EC 5.1.1.13), encoded by Tepidimicrobiaceae_MAG_02__testmultiplegenomes.RAST.CDS.552.